blankName (saracardoso/Metabolic_Models): Steroid metabolism
Organism: Homo sapiens
73 reactions and 92 genes.

reaction | equation | compartment | EC | gene rule | PMID
MAR01644 | 3alpha,7alpha,12alpha-trihydroxy-5beta-cholest-24-enoyl-CoA + H2O -> (24R,25R)3alpha,7alpha,12alpha,24-tetrahydroxy-5beta-cholestanoyl-CoA | mitochondria | 4.2.1.107 | ACAA1 and EHHADH and HSD17B4 | 10709654
MAR01651 | (24R,25R)3alpha,7alpha,12alpha,24-tetrahydroxy-5beta-cholestanoyl-CoA + NAD+ <-> 3alpha,7alpha,12alpha-trihydroxy-5beta-24-oxocholestanoyl-CoA + H+ + NADH | mitochondria | 1.1.1.35, 1.1.1.211 | HSD17B10 and HADHA and HADH | 10709654
MAR01920 | cholesterol-sulfate + H2O -> cholesterol + H+ + sulfate | cytosol | 3.1.6.2 | STS | 1606923, 10049998 Closed in the default model.
MAR01924 | cholesterol + STAR -> cholesterol-STAR | cytosol | - | STARD7 or STARD8 or STARD13 or STAR or STARD9 or STARD4 or STARD5 or STARD6 or STARD10 | 15897605 Closed in the default model.
MAR01926 | cholesterol-STAR -> cholesterol + STAR | mitochondria | - | - | 16973755 Closed in the default model.
MAR01927 | cholesterol + H+ + NADPH + O2 -> 22beta-hydroxycholesterol + H2O + NADP+ | mitochondria | 1.14.13.- | COQ6 or CYP2E1 or CYP4V2 | 9578606, 3024157 Closed in the default model.
MAR01928 | 22beta-hydroxycholesterol + H+ + NADPH + O2 -> 20alpha,22beta dihydroxycholesterol + H2O + NADP+ | mitochondria | 1.14.15.16 | CYP11A1 | 3024157, 9578606 Closed in the default model.
MAR01929 | 20alpha,22beta dihydroxycholesterol + H+ + NADPH + O2 -> 2 H2O + isocaproic-aldehyde + NADP+ + pregnenolone | mitochondria | 1.14.15.16 | CYP11A1 | 9578606, 3024157 Closed in the default model.
MAR07935 | cholesterol + H+ + NADPH + 2 O2 -> 2 H2O + isocaproic-aldehyde + NADP+ + pregnenolone | mitochondria | 1.14.15.6 | CYP11A1 | -
Formation of 21-hydroxypregnenolone | H+ + NADPH + O2 + pregnenolone -> 21-hydroxypregnenolone + H2O + NADP+ | cytosol | 1.14.99.10 | CYP21A2 | - Closed in the default model.
Formation of 11-deoxycorticosterone | 21-hydroxypregnenolone + NAD+ -> 11-deoxycorticosterone + H+ + NADH | cytosol | 1.1.1.145, 5.3.3.1 | HSD3B1 or HSD3B2 | -
MAR01948 | 17alpha-hydroxypregnenolone + H+ + NADPH + O2 -> 17alpha,21-dihydroxypregnenolone + H2O + NADP+ | cytosol | 1.14.99.10 | CYP21A2 | -
MAR01949 | 17alpha,21-dihydroxypregnenolone + NAD+ -> 11-deoxycortisol + H+ + NADH | cytosol | 1.1.1.145, 5.3.3.1 | HSD3B1 or HSD3B2 | -
MAR01990 | cortisol + H2O + NADP+ -> 21-deoxycortisol + H+ + NADPH + O2 | cytosol | 1.14.99.10 | CYP21A2 | -
MAR01991 | 21-deoxycortisol + H2O + NADP+ -> 11beta-hydroxyprogesterone + H+ + NADPH + O2 | cytosol | 1.14.99.9 | CYP17A1 | -
MAR01992 | 11beta-hydroxyprogesterone + H+ + NADPH + O2 -> corticosterone + H2O + NADP+ | cytosol | 1.14.99.10 | CYP21A2 | -
MAR02003 | 3alpha-hydroxy-5alpha-pregnan-20-one + NADP+ -> 5alpha-pregnane-3,20-dione + H+ + NADPH | cytosol | 1.1.1.213 | AKR1C2 or AKR1C1 or AKR1C3 or AKR1C4 | - Closed in the default model.
MAR02002 | 5alpha-pregnane-3,20-dione + NADP+ <-> H+ + NADPH + progesterone | cytosol | 1.3.1.30 | SRD5A3 or SRD5A1 or SRD5A2 | -
MAR01993 | H+ + NADPH + O2 + progesterone -> 11beta-hydroxyprogesterone + H2O + NADP+ | cytosol | 1.14.15.4 | CYP11B1 or CYP11B2 | - Closed in the default model.
MAR02007 | H+ + NADPH + O2 + progesterone -> 11-deoxycorticosterone + H2O + NADP+ | cytosol | 1.14.99.10 | CYP21A2 | 3487786, 3038528 Closed in the default model.
MAR07976 | H+ + NADPH + progesterone -> 20alpha-hydroxy-4-pregnen-3-one + NADP+ | cytosol | - | AKR1C1 | -
MAR10066 | 20alpha-hydroxy-4-pregnen-3-one + NAD+ -> H+ + NADH + progesterone | cytosol | - | AKR1C1 | 11013348, 6935192, 10557352, 8172618 Closed in the default model.
MAR02004 | 5alpha-pregnane-3,20-dione + H+ + NADH <-> allopregnanolone + NAD+ | cytosol | 1.1.1.50 | AKR1C4 | 12416991
MAR02005 | allopregnanolone + H+ + NADH + O2 -> 21-hydroxyallopregnanolone + H2O + NAD+ | cytosol | 1.14.99.10 | CYP21A2 | 12376740
MAR02009 | 11-deoxycorticosterone + H+ + NADPH + O2 -> corticosterone + H2O + NADP+ | mitochondria | 1.14.15.4 | CYP11B1 or CYP11B2 | 2592361, 1741400 Closed in the default model.
MAR02010 | corticosterone + H+ + NADPH + O2 -> 18-hydroxycorticosterone + H2O + NADP+ | mitochondria | 1.14.15.5 | CYP11B2 | 2592361, 2256920 Closed in the default model.
MAR02011 | 18-hydroxycorticosterone + H+ + NADPH + O2 -> aldosterone + 2 H2O + NADP+ | mitochondria | 1.14.15.5 | CYP11B2 | 2592361, 2256920 Closed in the default model.
MAR04766 | bilirubin + 2 UDP-glucuronate -> bilirubin-bisglucuronoside + 2 UDP | endoplasmic reticulum | 2.4.1.17 | UGT2B10 or UGT2A3 or UGT2B28 or UGT3A1 or UGT2B4 or UGT1A6 or UGT3A2 or UGT2B7 or UGT2A1 or UGT2B15 or UGT2B17 or UGT2B11 or UGT1A5 or UGT1A9 or UGT1A1 or UGT1A8 or UGT1A10 or UGT1A3 or UGT1A7 or UGT1A4 | 10575553, 12920162, 16399341 Closed in the default model.
MAR06795 | 2 3,5-diiodo-L-tyrosine + H2O2 -> dehydroalanine + 2 H2O + thyroxine | cytosol | 1.11.1.8 | TPO | - Closed in the default model.
MAR06796 | 3,5-diiodo-L-tyrosine + 3-iodo-L-tyrosine + H2O2 -> dehydroalanine + 2 H2O + triiodothyronine | cytosol | 1.11.1.8 | TPO | - Closed in the default model.
MAR07930 | NAD+ + pregnenolone -> H+ + NADH + progesterone | cytosol | 5.3.3.1 | HSD3B1 or HSD3B2 | -
MAR07934 | 11-deoxycorticosterone + H+ + NADPH + 2 O2 -> aldosterone + 2 H2O + NADP+ | mitochondria | 1.14.15.5 | CYP11B2 | -
MAR07936 | 17alpha-hydroxypregnenolone + H+ + NADPH + 0.5 O2 -> acetaldehyde + dehydroepiandrosterone + H2O + NADP+ | endoplasmic reticulum | 1.14.99.9 | CYP17A1 | - Closed in the default model.
MAR07954 | dehydroepiandrosterone + NAD+ -> 4-androstene-3,17-dione + H+ + NADH | endoplasmic reticulum | 5.3.3.1 | HSD3B1 or HSD3B2 | - Closed in the default model.
MAR07940 | 4-androstene-3,17-dione + NADPH + 2 O2 -> estrone + formate + 2 H2O + NADP+ | endoplasmic reticulum | - | CYP3A43 or CYP2D6 or CYP3A5 or CYP2C18 or CYP2E1 or CYP2J2 or CYP19A1 or CYP1B1 or CYP2C9 or CYP2C8 or CYP1A1 or CYP1A2 or CYP4B1 or CYP2U1 or CYP3A4 or CYP3A7 or CYP2S1 or CYP4F11 or CYP4Z1 or CYP4F12 or CYP4X1 or CYP4F8 or CYP2B6 or CYP2F1 or CYP2A13 or CYP2A7 or CYP2A6 or CYP3A7-CYP3A51P | - Closed in the default model.
MAR07962 | estrone + UDP-glucuronate -> estrone-glucuronide + UDP | endoplasmic reticulum | 2.4.1.17 | UGT1A1 or UGT1A8 or UGT1A10 | - Closed in the default model.
MAR07968 | estrone + H+ + NADH -> estradiol-17beta + NAD+ | endoplasmic reticulum | 1.1.1.62, 1.1.1.64 | HSD17B6 or HSD17B2 or HSD17B1 or HSD17B7 or HSD17B12 or HSD17B11 or HSD17B8 | - Closed in the default model.
MAR07648 | estradiol-17beta + UDP-glucuronate -> estradiol-17beta 3-glucuronide + UDP | endoplasmic reticulum | 2.4.1.17 | UGT2B10 or UGT2A3 or UGT2B28 or UGT3A1 or UGT2B4 or UGT1A6 or UGT3A2 or UGT2B7 or UGT2A1 or UGT2B15 or UGT2B17 or UGT2B11 or UGT1A5 or UGT1A9 or UGT1A1 or UGT1A8 or UGT1A10 or UGT1A3 or UGT1A7 or UGT1A4 | -
ESTRr | estradiol-17beta + H+ + NADPH + O2 -> estriol + H2O + NADP+ | endoplasmic reticulum | - | - | -
MAR07984 | estriol + UDP-glucuronate -> 16-glucuronide-estriol + UDP | endoplasmic reticulum | 2.4.1.17 | UGT2B28 or UGT2B4 or UGT1A1 or UGT1A8 or UGT1A10 | - Closed in the default model.
MAR02041 | estrone [endoplasmic reticulum] + H+ [cytosol] + NADPH [endoplasmic reticulum] -> estradiol-17beta [endoplasmic reticulum] + NADP+ [endoplasmic reticulum] | several | 1.1.1.62, 1.1.1.64 | HSD17B6 or HSD17B2 or HSD17B1 or HSD17B7 or HSD17B12 or HSD17B11 or HSD17B8 | 19027824 Closed in the default model.
Testicular 17-Beta-Hydroxysteroid Dehydrogenase | estrone + H+ + NADPH -> estradiol-17beta + NADP+ | endoplasmic reticulum | 1.1.1.62 | HSD17B7 | 12732193 Closed in the default model.
MAR07955 | 4-androstene-3,17-dione + H+ + NADH -> NAD+ + testosterone | endoplasmic reticulum | 1.1.1.239 | HSD17B6 or HSD17B2 or HSD17B8 | - Closed in the default model.
MAR07941 | NADPH + 2 O2 + testosterone -> estradiol-17beta + formate + 2 H2O + NADP+ | endoplasmic reticulum | - | CYP3A43 or CYP2D6 or CYP3A5 or CYP2C18 or CYP2E1 or CYP2J2 or CYP19A1 or CYP1B1 or CYP2C9 or CYP2C8 or CYP1A1 or CYP1A2 or CYP4B1 or CYP2U1 or CYP3A4 or CYP3A7 or CYP2S1 or CYP4F11 or CYP4Z1 or CYP4F12 or CYP4X1 or CYP4F8 or CYP2B6 or CYP2F1 or CYP2A13 or CYP2A7 or CYP2A6 or CYP3A7-CYP3A51P | - Closed in the default model.
MAR07957 | H+ + NADPH + O2 + testosterone -> 19-hydroxytestosterone + H2O + NADP+ | endoplasmic reticulum | 1.14.14.1 | CYP3A43 or CYP2D6 or CYP3A5 or CYP2C18 or CYP2E1 or CYP2J2 or CYP19A1 or CYP1B1 or CYP2C9 or CYP2C8 or CYP1A1 or CYP1A2 or CYP4B1 or CYP2U1 or CYP3A4 or CYP3A7 or CYP2C19 or CYP2S1 or CYP4F11 or CYP4Z1 or CYP4F12 or CYP4X1 or CYP4F8 or CYP2B6 or CYP2F1 or CYP2A13 or CYP2A7 or CYP2A6 or CYP3A7-CYP3A51P | - Closed in the default model.
MAR07958 | H+ + NADPH + O2 + testosterone -> 6beta-hydroxytestosterone + H2O + NADP+ | endoplasmic reticulum | 1.14.14.1 | CYP3A7 or CYP3A7-CYP3A51P | - Closed in the default model.
MAR07959 | testosterone + UDP-glucuronate -> testosterone glucuronide + UDP | endoplasmic reticulum | 2.4.1.17 | UGT2B28 or UGT2B7 or UGT2B17 or UGT1A1 or UGT1A8 or UGT1A10 | - Closed in the default model.
MAR07939 | 17alpha-hydroxypregnenolone + NAD+ -> 17alpha-hydroxyprogesterone + H+ + NADH | endoplasmic reticulum | 5.3.3.1 | HSD3B1 or HSD3B2 | - Closed in the default model.
MAR07928 | 17alpha-hydroxyprogesterone + H+ + NADPH + O2 -> 11-deoxycortisol + H2O + NADP+ | endoplasmic reticulum | 1.14.99.10 | CYP21A2 | - Closed in the default model.
MAR07938 | 17alpha-hydroxyprogesterone + H+ + NADPH + 0.5 O2 -> 4-androstene-3,17-dione + acetaldehyde + H2O + NADP+ | endoplasmic reticulum | 1.14.99.9 | CYP17A1 | - Closed in the default model.
MAR07942 | cortisone + H+ + NADPH -> cortisol + NADP+ | endoplasmic reticulum | 1.1.1.146 | HSD11B1 | - Closed in the default model.
RE2768R | cortisol + H+ + NADPH -> 11beta-hydroxyandrost-4-ene-3,17-dione + acetaldehyde + H2O + NADP+ | endoplasmic reticulum | 2.3.1.65 | CYP17A1 | 10049998
MAR07943 | cortisone + H+ + NADH -> cortisol + NAD+ | endoplasmic reticulum | 1.1.1.- | HSD11B2 | - Closed in the default model.
MAR07945 | estrone 3-sulfate + H2O -> estrone + H+ + sulfate | endoplasmic reticulum | 3.1.6.2 | STS | - Closed in the default model.
MAR07948 | H2O + pregnenolone sulfate -> H+ + pregnenolone + sulfate | endoplasmic reticulum | 3.1.6.2 | STS | - Closed in the default model.
MAR07931 | NAD+ + pregnenolone -> H+ + NADH + progesterone | endoplasmic reticulum | 5.3.3.1 | HSD3B1 or HSD3B2 | - Closed in the default model.
MAR07932 | H+ + NADPH + O2 + progesterone -> 11-deoxycorticosterone + H2O + NADP+ | endoplasmic reticulum | 1.14.99.10 | CYP21A2 | - Closed in the default model.
MAR07937 | H+ + NADPH + O2 + progesterone -> 17alpha-hydroxyprogesterone + H2O + NADP+ | endoplasmic reticulum | 1.14.99.9 | CYP17A1 | - Closed in the default model.
MAR07950 | cholesterol-sulfate + H2O -> cholesterol + H+ + sulfate | endoplasmic reticulum | 3.1.6.2 | STS | - Closed in the default model.
MAR07952 | dehydroepiandrosterone sulfate + H2O -> dehydroepiandrosterone + H+ + sulfate | endoplasmic reticulum | 3.1.6.2 | STS | - Closed in the default model.
MAR07965 | androsterone + UDP-glucuronate -> androsterone-glucuronide + UDP | endoplasmic reticulum | 2.4.1.17 | UGT2B28 or UGT2B7 or UGT2B17 or UGT1A1 or UGT1A8 or UGT1A10 | -
MAR07970 | androsterone + H+ + NADPH + 1.5 O2 -> 16alpha-hydroxydehydroepiandrosterone + 2 H2O + NADP+ | endoplasmic reticulum | 1.1.1.270 | HSD17B7 | - Closed in the default model.
MAR07971 | 16alpha-hydroxydehydroepiandrosterone + H+ + NADH -> 5alpha-androstane-3,17-dione + H2O + NAD+ | endoplasmic reticulum | 5.3.3.1 | HSD3B1 or HSD3B2 | - Closed in the default model.
MAR07972 | 16alpha-hydroxydehydroepiandrosterone + H+ + NADPH -> 5alpha-androstane-3,17-dione + H2O + NADP+ | endoplasmic reticulum | 5.3.3.1 | HSD3B1 or HSD3B2 | - Closed in the default model.
MAR07973 | 17alpha-hydroxypregnenolone + NAD+ -> 17alpha-hydroxyprogesterone + H+ + NADH | cytosol | 5.3.3.1 | HSD3B1 or HSD3B2 | -
MAR01989 | 17alpha-hydroxyprogesterone + H+ + NADPH + O2 -> 21-deoxycortisol + H2O + NADP+ | cytosol | 1.14.15.4 | CYP11B1 or CYP11B2 | - Closed in the default model.
MAR07974 | 5-alpha-dihydrotestosterone + PAPS -> 5alpha-dihydrotestosterone-sulfate + H+ + PAP | cytosol | 2.8.2.14 | SULT2A1 | - Closed in the default model.
MAR07978 | PAPS + testosterone -> H+ + PAP + testosterone sulfate | cytosol | 2.8.2.14 | SULT2A1 | - Closed in the default model.
MAR07980 | etiocholanolone + UDP-glucuronate -> etiocholan-3alpha-ol-17-one 3-glucuronide + UDP | endoplasmic reticulum | 2.4.1.17 | UGT1A1 or UGT1A8 or UGT1A10 | -
MAR07987 | 5-alpha-dihydrotestosterone + UDP-glucuronate -> 5alpha-dihydrotestosterone-glucuronide + UDP | endoplasmic reticulum | 2.4.1.17 | UGT2B28 or UGT2B4 or UGT1A1 or UGT1A8 or UGT1A10 | - Closed in the default model.
UDP-Glucuronosyltransferase 1-10 Precursor, Microsomal | bilirubin + UDP-glucuronate <-> bilirubin-monoglucuronoside + UDP | endoplasmic reticulum | 2.4.1.17 | UGT1A8 | 7945246
Hydroxylation of Androst-4-Ene-3, 17-Dione | 4-androstene-3,17-dione + H+ + NADPH + O2 -> H2O + NADP+ + 19-Hydroxyandrost-4-Ene-3,17-Dione | cytosol | 1.14.14.1 | CYP2D6 | 21962087 Closed in the default model.
ESTR2r | 16alpha-hydroxyestrone + H+ + NADH -> estriol + NAD+ | endoplasmic reticulum | 6.2.1.2 | - | - Closed in the default model.

Genes: ACAA1, EHHADH, HSD17B4, HSD17B10, HADHA, HADH, STS, STARD7, STARD8, STARD13, STAR, STARD9, STARD4, STARD5, STARD6, STARD10, COQ6, CYP2E1, CYP4V2, CYP11A1, CYP21A2, HSD3B1, HSD3B2, CYP11B1, CYP11B2, CYP17A1, SRD5A3, SRD5A1, SRD5A2, AKR1C2, AKR1C1, AKR1C3, AKR1C4, UGT2B10, UGT2A3, UGT2B28, UGT3A1, UGT2B4, UGT1A6, UGT3A2, UGT2B7, UGT2A1, UGT2B15, UGT2B17, UGT2B11, UGT1A5, UGT1A9, UGT1A1, UGT1A8, UGT1A10, UGT1A3, UGT1A7, UGT1A4, TPO, CYP3A43, CYP2D6, CYP3A5, CYP2C18, CYP2J2, CYP19A1, CYP1B1, CYP2C9, CYP2C8, CYP1A1, CYP1A2, CYP4B1, CYP2U1, CYP3A4, CYP3A7, CYP2S1, CYP4F11, CYP4Z1, CYP4F12, CYP4X1, CYP4F8, CYP2B6, CYP2F1, CYP2A13, CYP2A7, CYP2A6, CYP3A7-CYP3A51P, HSD11B1, HSD11B2, HSD17B6, HSD17B2, HSD17B8, CYP2C19, HSD17B1, HSD17B7, HSD17B12, HSD17B11, SULT2A1